One subsystem of Rhodobacter_sphaeroides_metabolic_model_iRsp1095 (DanniD3/REI601M_lokaverkefni), a genome-scale metabolic model of Cereibacter sphaeroides: 7 reactions and 16 genes.

- (S)-Malate + NAD <=> Oxaloacetate + NADH + H in the cytosol. malate dehydrogenase, encoded by RSP_0968.
- Citrate <=> Acetate + Oxaloacetate in the cytosol. citrate lyase, encoded by RSP_1771 or RSP_0970.
- Citrate + CoA + H <=> Acetyl-CoA + H2O + Oxaloacetate in the cytosol. citrate synthase, encoded by RSP_1994.
- Ubiquinone + Succinate <=> Ubiquinol + Fumarate in the cytosol. succinate dehydrogenase, encoded by (RSP_3147 and RSP_3148 and RSP_3149 and RSP_3150) or (RSP_0974 and RSP_0975 and RSP_0976 and RSP_0979).
- (S)-Malate <=> Fumarate + H2O in the cytosol. fumarate hydratase, encoded by RSP_2138.
- Citrate <=> Isocitrate in the cytosol. aconitate hydratase, encoded by RSP_1806.
- Isocitrate + NADP <=> 2-Oxoglutarate + CO2 + NADPH in the cytosol. isocitrate dehydrogenase, encoded by RSP_1559 or RSP_0446.

Subsystem: Citrate cycle (TCA cycle)